Folate metabolism in Streptococcus pneumoniae GA44386
Subsystem of AGORA2 Streptococcus pneumoniae GA44386, a genome-scale metabolic model of Streptococcus pneumoniae GA44386, version 2.01. It holds 22 reactions and 17 genes.

1. 4-amino-4-deoxychorismate synthase, EC 2.6.1.85
   chorismate + L-glutamine -> 4-amino-4-deoxychorismate + L-glutamate  (cytosol)
   Genes: 760824.3.1792_21.peg or 760824.3.655_22.peg
   MetaNetX MNXR30623

2. dihydrofolate synthase, EC 6.3.2.12
   ATP + Dihydropteroate + L-glutamate -> ADP + 7,8-Dihydrofolate + H+ + phosphate  (cytosol)
   Genes: 760824.3.207_11_19.peg or 760824.3.299_11_19.peg
   MetaNetX MNXR32670

3. dihydrofolate reductase, EC 1.5.1.3
   7,8-Dihydrofolate + NADP+ <-> Folate + NADPH  (cytosol)
   Genes: CN34_RS10910
   MetaNetX MNXR2269

4. Dihydrofolate Reductase, EC 1.5.1.3
   7,8-Dihydrofolate + H+ + NADPH <-> NADP+ + 5,6,7,8-Tetrahydrofolate  (cytosol)
   Genes: 760824.3.1556_12.peg
   Rhea 15012; KEGG R00939; MetaNetX MNXR97401

5. TetrahydrofolateL-glutamate gamma-ligase (ADP-forming), EC 6.3.2.17
   ATP + L-glutamate + 5,6,7,8-Tetrahydrofolate -> ADP + H+ + phosphate + Tetrahydrofolyl-[Glu](2)  (cytosol)
   Genes: 760824.3.207_11_19.peg or 760824.3.299_11_19.peg
   MetaNetX MNXR82872

6. Formate-Tetrahydrofolate Ligase, EC 6.3.2.17
   ATP + Formate + 5,6,7,8-Tetrahydrofolate -> 10-Formyltetrahydrofolate + ADP + phosphate  (cytosol)
   Genes: CN34_RS07570
   MetaNetX MNXR2319

7. Folylpolyglutamate Synthetase (10Fthf), EC 6.3.2.17
   10-Formyltetrahydrofolate + ATP + 4 L-glutamate -> 10-formyltetrahydrofolate-[Glu](5) + ADP + 3 H2O + H+ + phosphate  (cytosol)
   Genes: (CN34_RS04465 or CN34_RS04915) and (CN34_RS04915 or CN34_RS04465)
   MetaNetX MNXR81305

8. Methenyltetrahydrofolate Cyclohydrolase, EC 3.5.4.9
   H2O + 5,10-Methenyltetrahydrofolate <-> 10-Formyltetrahydrofolate + H+  (cytosol)
   Genes: CN34_RS07570 or (CN34_RS08000 and CN34_RS08000)
   Rhea 23703; KEGG R01655; MetaNetX MNXR101748

9. Meso-diaminopimelate D-dehydrogenase, EC 1.4.1.16
   meso-2,6-Diaminoheptanedioate + H2O + NADP+ <-> H+ + L-2-Amino-6-oxopimelate + NADPH + Ammonium  (cytosol)
   Genes: 760824.3.1957.peg
   MetaNetX MNXR93769

10. Dihydroneopterin triphosphate pyrophosphatase, EC 3.6.1.-
   7,8-dihydroneopterin 3-triphosphate(4-) + H2O -> Dihydroneopterin monophosphate + H+ + Diphosphate  (cytosol)
   MetaNetX MNXR1717

11. Dihydroneopterin monophosphate dephosphorylase, EC 3.6.1.-
   Dihydroneopterin monophosphate + H2O -> Dihydroneopterin + phosphate  (cytosol)
   MetaNetX MNXR1716

12. dihydroneopterin aldolase, EC 4.1.2.25
   Dihydroneopterin -> 2-Amino-4-hydroxy-6-hydroxymethyl-7,8-dihydropteridine + glycolaldehyde  (cytosol)
   Genes: 760824.3.301_7.peg
   MetaNetX MNXR1567

13. dihydropteroate synthase, EC 2.5.1.15
   2-Amino-4-hydroxy-6-hydroxymethyl-7,8-dihydropteridine + 4-Aminobenzoate -> Dihydropteroate + H2O  (cytosol)
   Genes: CN34_RS04910
   MetaNetX MNXR1587

14. 2-amino-4-hydroxy-6-hydroxymethyldihydropteridine diphosphokinase, EC 2.7.6.3
   2-Amino-4-hydroxy-6-hydroxymethyl-7,8-dihydropteridine + ATP -> 2-Amino-4-hydroxy-6-hydroxymethyl-7,8-dihydropteridine diphosphate + AMP + H+  (cytosol)
   Genes: 760824.3.301_7.peg
   MetaNetX MNXR55638

15. dihydropteroate synthase, EC 2.5.1.15
   2-Amino-4-hydroxy-6-hydroxymethyl-7,8-dihydropteridine diphosphate + 4-Aminobenzoate -> Dihydropteroate + Diphosphate  (cytosol)
   Genes: 760824.3.298.peg
   MetaNetX MNXR69004

16. 5-Formethyltetrahydrofolate Cyclo-Ligase, EC 6.3.3.2
   5-formyltetrahydrofolate(2-) + ATP -> ADP + 5,10-Methenyltetrahydrofolate + phosphate  (cytosol)
   Genes: CN34_RS13705
   Rhea 10491; KEGG R02301; MetaNetX MNXR99668

17. Methylenetetrahydrofolate Dehydrogenase (NADP), EC 1.5.1.5
   5,10-Methylenetetrahydrofolate + NADP+ <-> 5,10-Methenyltetrahydrofolate + NADPH  (cytosol)
   Genes: CN34_RS08000 and CN34_RS08000
   Rhea 22815; KEGG R01220; MetaNetX MNXR101749

18. methylenetetrahydrofolate reductase NADPH2, EC 1.5.1.20
   5-Methyltetrahydrofolate + NADP+ <-> 2 H+ + 5,10-Methylenetetrahydrofolate + NADPH  (cytosol)
   Genes: CN34_RS06225
   MetaNetX MNXR3645

19. GTP 7, 8-8, 9-Dihydrolase, EC 3.5.4.16
   GTP + H2O -> Formamidopyrimidine nucleoside triphosphate  (cytosol)
   Genes: CN34_RS04920
   MetaNetX MNXR2834

20. Formamidopyrimidine Nucleoside Triphosphate 7, 8-8, 9-Dihydrolase, EC 3.5.4.16
   Formamidopyrimidine nucleoside triphosphate + H2O -> 2,5-Diaminopyrimidine nucleoside triphosphate + Formate + H+  (cytosol)
   Genes: CN34_RS04920
   MetaNetX MNXR85297

21. GTP 7, 8-8, 9-Dihydrolase, EC 3.5.4.16
   2,5-Diaminopyrimidine nucleoside triphosphate -> 2,5-Diamino-6-(5-triphosphoryl-3,4-trihydroxy-2-oxopentyl)- amino-4-oxopyrimidine  (cytosol)
   Genes: CN34_RS04920
   MetaNetX MNXR74388

22. 2-Amino-4-Hydroxy-6- (Erythro-1, 2, 3-Trihydroxypropyl) Dihydropteridine Triphosphate 7, 8-8, 9-Dihydrolase, EC 3.5.4.16
   7,8-dihydroneopterin 3-triphosphate(4-) + H2O -> 2,5-Diamino-6-(5-triphosphoryl-3,4-trihydroxy-2-oxopentyl)- amino-4-oxopyrimidine  (cytosol)
   Genes: CN34_RS04920
   MetaNetX MNXR74304